Fatty acid elongation in Lactobacillus kalixensis DSM 16043
Subsystem of Lactobacillus kalixensis DSM 16043 (Tjmoutinho/Lactobacillus), a genome-scale metabolic model of Lactobacillus kalixensis DSM 16043. It holds 6 reactions and 1 gene.
The model file names no subsystems; reactions are grouped by the subsystem or pathway that their identifiers have in BiGG, VMH, KEGG or MetaCyc, so a group may be only a fragment of its pathway.

1. Hexanoyl-CoA:acetyl-CoA C-acyltransferase, EC 2.3.1.16
   Acetyl-CoA + Hexanoyl-CoA ⇌ CoA + 3-Oxooctanoyl-CoA  (cytosol)
   Genes: 1423763_._3_._peg_._1325

2. Octanoyl-CoA:acetyl-CoA C-acyltransferase, EC 2.3.1.16
   Acetyl-CoA + Octanoyl-CoA ⇌ CoA + 3-Oxodecanoyl-CoA  (cytosol)
   Genes: 1423763_._3_._peg_._1325

3. myristoyl-CoA:acetylCoA C-myristoyltransferase, EC 2.3.1.155, 2.3.1.16
   Acetyl-CoA + Myristoyl-CoA ⇌ CoA + 3-Oxopalmitoyl-CoA  (cytosol)
   Genes: 1423763_._3_._peg_._1325

4. Decanoyl-CoA:acetyl-CoA C-acyltransferase, EC 2.3.1.16
   Acetyl-CoA + Decanoyl-CoA ⇌ CoA + 3-Oxododecanoyl-CoA  (cytosol)
   Genes: 1423763_._3_._peg_._1325

5. butanoyl-CoA:acetyl-CoA C-butanoyltransferase, EC 2.3.1.16, 2.3.1.9
   Acetyl-CoA + Butyryl-CoA ⇌ CoA + 3-Oxohexanoyl-CoA  (cytosol)
   Genes: 1423763_._3_._peg_._1325 or 1423763_._3_._peg_._1325

6. Lauroyl-CoA:acetyl-CoA C-acyltransferase, EC 2.3.1.16
   Acetyl-CoA + Lauroyl-CoA ⇌ CoA + 3-Oxotetradecanoyl-CoA  (cytosol)
   Genes: 1423763_._3_._peg_._1325